One subsystem of Neurona_GABA_Angarita2024 (gibbslab/GSMs), a genome-scale metabolic model of Homo sapiens: 3 reactions and 5 genes.

1. Aconitase, EC 4.2.1.3
   Citrate <=> Isocitric Acid  (cytosol)
   Genes: IREB2 or ACO1
   Evidence: PMID 10419470, 17244191, 17244192
   Note: SMP. Biochemical

2. Citrate Lyase, EC 4.1.3.6
   Citrate => Acetate + Oxaloacetate  (cytosol)
   Genes: CLYBL or CLYBL
   Evidence: PMID 11741334

3. Malate Dehydrogenase, EC 1.1.1.37
   Nicotinamide Adenine Dinucleotide + (S)-Malate <=> Proton + Nicotinamide Adenine Dinucleotide - Reduced + Oxaloacetate  (cytosol)
   Genes: MDH1B or MDH1
   Evidence: PMID 15565635, 9933076

Subsystem: Citric acid cycle